Cholesterol metabolism in Streptococcus agalactiae CCUG 29782
Subsystem of AGORA2 Streptococcus agalactiae CCUG 29782, a genome-scale metabolic model of Streptococcus agalactiae CCUG 29782, version 2.01. It holds 4 reactions and 3 genes.

reaction | equation | compartment | EC | gene rule | PMID
DMATT: Dimethylallyltranstransferase | Dimethylallyl diphosphate + Isopentenyl diphosphate -> Geranyl diphosphate + Diphosphate | cytosol | 2.5.1.1 | unknown genes and SAG0056_RS0100955 and unknown gene | -
GRTT: Geranyltranstransferase | Geranyl diphosphate + Isopentenyl diphosphate -> Farnesyl diphosphate + Diphosphate | cytosol | 2.5.1.10 | unknown genes and SAG0056_RS0100955 and unknown gene) or SAG0056_RS0100955 | -
FRTT: Farnesyltranstransferase | Farnesyl diphosphate + Isopentenyl diphosphate -> 2-trans,6-trans,10-trans-geranylgeranyl diphosphate(3-) + Diphosphate | cytosol | 2.5.1.29 | SAG0056_RS0104970 | -
FT: Farnesyltranstransferase (Trans, Trans, Cis-Geranylgeranyl Diphosphate-Generating) | Farnesyl diphosphate + Isopentenyl diphosphate -> Diphosphate + trans,trans,cis-Geranylgeranyl diphosphate | cytosol | 2.5.1.- | SAG0056_RS0105580 | -